Fructose and mannose metabolism in Corynebacterium ureicelerivorans
Subsystem of 401472.3 (emmamglass/ProbioticsAndWomensHealth), a genome-scale metabolic model of Corynebacterium ureicelerivorans. It holds 11 reactions and 12 genes.
The model file names no subsystems; reactions are grouped by the subsystem or pathway that their identifiers have in BiGG, VMH, KEGG or MetaCyc, so a group may be only a fragment of its pathway.
Identifiers like marf:CJ739_2575 are KEGG genes, often of other species, which seem to stand in for this genome's matching genes.

1. beta-D-Fructan fructohydrolase (rxn15088_c), EC 3.2.1.80
   Levan + H2O <-> D-Fructose  (cytosol)
   Genes: marf:CJ739_2575

2. Protein-N(pai)-phosphohistidine:sugar N(pai)-phosphotransferase (rxn06348_c), EC 2.7.1.69
   D-Fructose + Protein N-pros-phosphohistidine <-> D-fructose-1-phosphate + Protein histidine  (cytosol)
   Genes: cuv:CUREI_07080

3. Fructose-1-Phosphate Kinase (rxn30019_c), EC 2.7.1.56
   D-fructose-1-phosphate + ATP <-> D-fructose-1,6-bisphosphate + ADP + H+  (cytosol)
   Genes: cuv:CUREI_07075

4. D-Fructose 1-phosphate D-glyceraldehyde-3-phosphate-lyase (rxn38459_c), EC 4.1.2.13
   D-fructose-1-phosphate <-> D-Glyceraldehyde + Glycerone-phosphate  (cytosol)
   Genes: cuv:CUREI_10045

5. ATP:D-glyceraldehyde 3-phosphotransferase (rxn00780_c), EC 2.7.1.28
   ATP + D-Glyceraldehyde <-> ADP + H+ + Glyceraldehyde3-phosphate  (cytosol)
   Genes: cee:CENDO_00155

6. Protein-N(pai)-phosphohistidine:sugar N(pai)-phosphotransferase (rxn06224_c), EC 2.7.1.69
   D-Mannitol + Protein N-pros-phosphohistidine <-> 1-O-phosphonato-D-mannitol + Protein histidine  (cytosol)
   Genes: dat:HRM2_08670

7. D-Allose-6-Phosphate Aldose-Ketose-Isomerase (rxn08113_c), EC 5.3.1.-
   D-Allose 6-phosphate <-> Allulose 6-phosphate  (cytosol)
   Genes: cuv:CUREI_09000

8. D-Mannose 6-phosphate 1,6-phosphomutase (rxn32754_c), EC 5.4.2.8
   D-Mannose1-phosphate <-> D-mannose-6-phosphate  (cytosol)
   Genes: cuv:CUREI_02405

9. D-mannose-6-phosphate aldose-ketose-isomerase (rxn32684_c), EC 5.3.1.8
   D-mannose-6-phosphate <-> 6-O-phosphonato-beta-D-fructofuranose  (cytosol)
   Genes: cuv:CUREI_02415 or phw:G7075_10375

10. Diphosphate:Beta-D-Fructose-6-Phosphate 1-Phosphotransferase (rxn15298_c), EC 2.7.1.90
   PPi + 6-O-phosphonato-beta-D-fructofuranose <-> Phosphate + H+ + 1,6-di-O-phosphonato-beta-D-fructofuranose  (cytosol)
   Genes: cuv:CUREI_05235

11. Mannose-1-Phosphate Guanylyltransferase (rxn33633_c), EC 2.7.7.13
   GTP + D-Mannose1-phosphate -> PPi + GDP-mannose  (cytosol)
   Genes: cuv:CUREI_02385

Genes: marf:CJ739_2575, cuv:CUREI_07075, dat:HRM2_08670, cuv:CUREI_02415, phw:G7075_10375, cuv:CUREI_09000, cuv:CUREI_02405, cuv:CUREI_10045, cee:CENDO_00155, cuv:CUREI_07080, cuv:CUREI_05235, cuv:CUREI_02385